# Thiamine metabolism - Chlamydia trachomatis RC-J/966
KEGG pathway ctmj00730
Organism: Chlamydia trachomatis RC-J/966 (Prokaryotes > Bacteria > Chlamydiota > Chlamydia)
Derived from the reference map by orthology, which does not show that the pathway is active here.
Class: Metabolism > Metabolism of cofactors and vitamins

[Reactions]
  Thiamin diphosphate => Thiamin triphosphate. Thiamin diphosphate + ADP <=> Thiamin triphosphate + AMP (R11319, EC 2.7.4.3). Catalysed by adenylate kinase: adk (CTRC966_00680).
  D-Glyceraldehyde 3-phosphate + Pyruvate => 1-Deoxy-D-xylulose 5-phosphate. Pyruvate + D-Glyceraldehyde 3-phosphate <=> 1-Deoxy-D-xylulose 5-phosphate + CO2 (R05636, EC 2.2.1.7). Catalysed by 1-deoxy-D-xylulose-5-phosphate synthase: CTRC966_01715.
  [Enzyme]-cysteine + L-Cysteine => [Enzyme]-S-sulfanylcysteine. [Enzyme]-cysteine + L-Cysteine <=> [Enzyme]-S-sulfanylcysteine + L-Alanine (R07460, EC 2.8.1.7). Catalysed by cysteine desulfurase: CTRC966_01335, CTRC966_03815.

[Compounds on the reference map, across all species]
NAD+; Pyridoxal phosphate; Pyruvate; Glycine; Thiamin diphosphate; L-Tyrosine; L-Cysteine; D-Glyceraldehyde 3-phosphate; Thiamine; Thiamin monophosphate; 4-Amino-5-hydroxymethyl-2-methylpyrimidine; Thiamine acetic acid; Thiamin triphosphate; Aminoimidazole ribotide; 5-(2-Hydroxyethyl)-4-methylthiazole; 4-Methyl-5-(2-phosphooxyethyl)thiazole; 4-Amino-2-methyl-5-(phosphooxymethyl)pyrimidine; 4-Amino-5-hydroxymethyl-2-methylpyrimidine diphosphate; Thiamine aldehyde; 1-Deoxy-D-xylulose 5-phosphate; Iminoglycine; Sulfur-carrier protein; [Enzyme]-cysteine; [Enzyme]-S-sulfanylcysteine; Adenylyl-[sulfur-carrier protein]; Thiocarboxy-[sulfur-carrier protein]; N-Formyl-4-amino-5-aminomethyl-2-methylpyrimidine; 2-[(2R,5Z)-2-Carboxy-4-methylthiazol-5(2H)-ylidene]ethyl phosphate; 2-(2-Carboxy-4-methylthiazol-5-yl)ethyl phosphate; 4-Amino-5-aminomethyl-2-methylpyrimidine; ADP-5-ethyl-4-methylthiazole-2-carboxylate

[Related pathways]
  Glycolysis / Gluconeogenesis; Purine metabolism; Glycine, serine and threonine metabolism; Cysteine and methionine metabolism; Phenylalanine, tyrosine and tryptophan biosynthesis
